AGORA2 Bacillus subtilis BSn5: Glycerophospholipid metabolism (part 1 of 2)
Organism: Bacillus subtilis BSn5
180 reactions and 30 genes.

1. 14-methyl-hexa-decanoyl-ACP[acyl-carrier-protein] transferase, EC 2.3.1.180
   14-methyl-hexa-decanoyl-ACP + CoA <-> acyl carrier protein + fa12coa,Anteiso-C17:0 CoA Anteisoheptadecanoyl-CoA  (cytosol)
   Genes: BSN5_RS20395 or BSN5_RS21015 or BSN5_RS21005 or BSN5_RS21010

2. 2-methylbutanoyl-CoA[acyl-carrier-protein] transferase, EC 2.3.1.180
   2-methylbutanoyl-CoA(4-) + acyl carrier protein <-> 2-methylbutanoyl-ACP,2-methylbutyryl-ACP + CoA  (cytosol)
   Genes: BSN5_RS21010 or BSN5_RS21005 or BSN5_RS20395 or BSN5_RS21015

3. 12-methyl-tetra-decanoyl-ACP[acyl-carrier-protein] transferase, EC 2.3.1.180
   12-methyl-tetra-decanoyl-ACP + CoA <-> acyl carrier protein + fa4coa,Anteiso-C15:0 CoA Anteisopentadecanoyl-CoA  (cytosol)
   Genes: BSN5_RS21015 or BSN5_RS20395 or BSN5_RS21010 or BSN5_RS21005

4. 2-methylpropionyl-CoA[acyl-carrier-protein] transferase, EC 2.3.1.180
   acyl carrier protein + isobutyryl-CoA(4-) <-> 2-methylpropionyl-ACP,isobutyryl-ACP + CoA  (cytosol)
   Genes: BSN5_RS21010 or BSN5_RS21005 or BSN5_RS21015 or BSN5_RS20395

5. 14-methyl-pentadecanoyl-ACP[acyl-carrier-protein] transferase, EC 2.3.1.180
   14-methyl-pentadecanoyl-ACP + CoA <-> acyl carrier protein + fa6coa,Iso-C16:0 CoA Isohexadecanoyl-CoA  (cytosol)
   Genes: BSN5_RS21010 or BSN5_RS21005 or BSN5_RS20395 or BSN5_RS21015

6. 15-methyl-hexa-decanoyl-ACP[acyl-carrier-protein] transferase, EC 2.3.1.180
   15-methyl-hexa-decanoyl-ACP + CoA <-> acyl carrier protein + fa11coa, Iso-C17:0 CoA Isoheptadecanoyl-CoA  (cytosol)
   Genes: BSN5_RS21005 or BSN5_RS21010 or BSN5_RS20395 or BSN5_RS21015

7. 13-methyl-tetra-decanoyl-ACP[acyl-carrier-protein] transferase, EC 2.3.1.180
   13-methyl-tetra-decanoyl-ACP + CoA <-> acyl carrier protein + fa3coa,Iso-C15:0 CoA Isopentadecanoyl-CoA  (cytosol)
   Genes: BSN5_RS21015 or BSN5_RS20395 or BSN5_RS21005 or BSN5_RS21010

8. 12-methyl-tridecanoyl-ACP[acyl-carrier-protein] transferase, EC 2.3.1.180
   12-methyl-tridecanoyl-ACP + CoA <-> acyl carrier protein + fa1coa,Iso-C14:0 CoA Isotetradecanoyl-CoA  (cytosol)
   Genes: BSN5_RS21015 or BSN5_RS20395 or BSN5_RS21005 or BSN5_RS21010

9. 3-methylbutanoyl-CoA[acyl-carrier-protein] transferase, EC 2.3.1.180
   acyl carrier protein + Isovaleryl-CoA <-> 3-methylbutanoyl-ACP,isovaleryl-ACP + CoA  (cytosol)
   Genes: BSN5_RS20395 or BSN5_RS21015 or BSN5_RS21010 or BSN5_RS21005

10. hexadecanoyl-ACP[acyl-carrier-protein] transferase, EC 2.3.1.180
   CoA + Palmitoyl-ACP (n-C16:0ACP) <-> acyl carrier protein + Palmitoyl-CoA (n-C16:0CoA)  (cytosol)
   Genes: BSN5_RS21010 or BSN5_RS21005 or BSN5_RS20395 or BSN5_RS21015

11. stearyl-ACP[acyl-carrier-protein] transferase, EC 2.3.1.180
   CoA + Octadecanoyl-ACP (n-C18:0ACP) <-> acyl carrier protein + Stearoyl-CoA (n-C18:0CoA)  (cytosol)
   Genes: BSN5_RS21015 or BSN5_RS20395 or BSN5_RS21010 or BSN5_RS21005

12. tetradecanoyl-ACP[acyl-carrier-protein] transferase, EC 2.3.1.180
   CoA + Myristoyl-ACP (n-C14:0ACP) <-> acyl carrier protein + Tetradecanoyl-CoA (n-C14:0CoA)  (cytosol)
   Genes: BSN5_RS20395 or BSN5_RS21015 or BSN5_RS21005 or BSN5_RS21010

13. myristoyl-1-acylglycerol-3-phosphate O-acyltransferase, EC 2.3.1.51
   1-tetradecanoyl-sn-glycerol 3-phosphate + Tetradecanoyl-CoA (n-C14:0CoA) -> CoA + 1,2-ditetradecanoyl-sn-glycerol 3-phosphate  (cytosol)
   Genes: BSN5_RS17025

14. CDP-diacylglycerol synthetase (n-C14:0), EC 2.7.7.41
   CTP + H+ + 1,2-ditetradecanoyl-sn-glycerol 3-phosphate -> CDP-1,2-ditetradecanoylglycerol + Diphosphate  (cytosol)
   Genes: BSN5_RS20720

15. Phosphatidylglycerol synthase (n-C14:0), EC 2.7.8.5
   CDP-1,2-ditetradecanoylglycerol + Glycerol 3-phosphate -> CMP + H+ + Phosphatidylglycerophosphate (ditetradecanoyl, n-C14:0)  (cytosol)
   Genes: BSN5_RS20905

16. Phosphatidylserine syntase (n-C14:0), EC 2.7.8.8
   CDP-1,2-ditetradecanoylglycerol + L-serine -> CMP + H+ + phosphatidylserine (ditetradecanoyl, n-C14:0)  (cytosol)
   Genes: BSN5_RS12960

17. Phosphatidylserine decarboxylase (n-C14:0), EC 4.1.1.65
   H+ + phosphatidylserine (ditetradecanoyl, n-C14:0) -> CO2 + phosphatidylethanolamine (ditetradecanoyl, n-C14:0)  (cytosol)
   Genes: BSN5_RS12970

18. stearoyl-1-acylglycerol-3-phosphate O-acyltransferase, EC 2.3.1.51
   1-octadecanoyl-sn-glycerol 3-phosphate + Stearoyl-CoA (n-C18:0CoA) -> CoA + 1,2-dioctadecanoyl-sn-glycerol 3-phosphate  (cytosol)
   Genes: BSN5_RS17025

19. CDP-diacylglycerol synthetase (n-C18:0), EC 2.7.7.41
   CTP + H+ + 1,2-dioctadecanoyl-sn-glycerol 3-phosphate -> CDP-1,2-dioctadecanoylglycerol + Diphosphate  (cytosol)
   Genes: BSN5_RS20720

20. Phosphatidylglycerol synthase (n-C18:0), EC 2.7.8.5
   CDP-1,2-dioctadecanoylglycerol + Glycerol 3-phosphate -> CMP + H+ + Phosphatidylglycerophosphate (dioctadecanoyl, n-C18:0)  (cytosol)
   Genes: BSN5_RS20905

21. phosphatidylglycerol phosphate phosphatase (n-C18:0), EC 3.1.3.27
   H2O + Phosphatidylglycerophosphate (dioctadecanoyl, n-C18:0) -> Phosphatidylglycerol (dioctadecanoyl, n-C18:0) + phosphate  (cytosol)

22. stearoyl-cardiolipin synthase, EC 2.7.8.-
   2 Phosphatidylglycerol (dioctadecanoyl, n-C18:0) <-> cardiolipin (tetraoctadecanoyl, n-C18:0) + Glycerol  (cytosol)
   Genes: BSN5_RS09645 or BSN5_RS09300 or BSN5_RS09620

23. myristoyl-cardiolipin synthase, EC 2.7.8.-
   2 Phosphatidylglycerol (ditetradecanoyl, n-C14:0) <-> cardiolipin (tetratetradecanoyl, n-C14:0) + Glycerol  (cytosol)
   Genes: BSN5_RS09620 or BSN5_RS09300 or BSN5_RS09645

24. palmitoyl-cardiolipin synthase, EC 2.7.8.-
   2 Phosphatidylglycerol (dihexadecanoyl, n-C16:0) <-> cardiolipin (tetrahexadecanoyl, n-C16:0) + Glycerol  (cytosol)
   Genes: BSN5_RS09645 or BSN5_RS09620 or BSN5_RS09300

25. anteisopentadecanoyl-cardiolipin synthase, EC 2.7.8.-
   2 Phosphatidylglycerol (12-methyl-tetradecanoyl, anteiso-C15) <-> cardiolipin (12-methyl-tetradecanoyl, anteiso-C15) + Glycerol  (cytosol)
   Genes: BSN5_RS09645 or BSN5_RS09620 or BSN5_RS09300

26. anteisoheptadecanoyl-cardiolipin synthase, EC 2.7.8.-
   2 Phosphatidylglycerol (14-methyl-hexadecanoyl, anteiso-C17) <-> cardiolipin (14-methyl-hexadecanoyl, anteiso-C17) + Glycerol  (cytosol)
   Genes: BSN5_RS09300 or BSN5_RS09620 or BSN5_RS09645

27. isotetradecanoyl-cardiolipin synthase, EC 2.7.8.-
   2 Phosphatidylglycerol (12-methyltridecanoyl, iso-C14) <-> cardiolipin (12-methyl-tridecanoyl, iso-C14) + Glycerol  (cytosol)
   Genes: BSN5_RS09620 or BSN5_RS09300 or BSN5_RS09645

28. isopentadecanoyl-cardiolipin synthase, EC 2.7.8.-
   2 Phosphatidylglycerol (13-methyltetradecanoyl, iso-C15) <-> cardiolipin (13-methyl-tetradecanoyl, iso-C15) + Glycerol  (cytosol)
   Genes: BSN5_RS09300 or BSN5_RS09620 or BSN5_RS09645

29. isohexadecanoyl-cardiolipin synthase, EC 2.7.8.-
   2 Phosphatidylglycerol (14-methylpentadecanoyl, iso-C16) <-> cardiolipin (14-methyl-pentadecanoyl, iso-C16) + Glycerol  (cytosol)
   Genes: BSN5_RS09300 or BSN5_RS09620 or BSN5_RS09645

30. isoheptadecanoyl-cardiolipin synthase, EC 2.7.8.-
   2 Phosphatidylglycerol (15-methyl-hexadecanoyl, iso-C17) <-> cardiolipin (15-methyl-hexadecanoyl, iso-C17) + Glycerol  (cytosol)
   Genes: BSN5_RS09620 or BSN5_RS09300 or BSN5_RS09645

31. Glycerol Kinase, EC 2.7.1.30
   ATP + Glycerol -> ADP + Glycerol 3-phosphate + H+  (cytosol)
   Genes: BSN5_RS16900

32. glycerol-3-phosphate acyltransferase (C12:0), EC 2.3.1.15
   Dodecanoyl-ACP (n-C12:0ACP) + Glycerol 3-phosphate -> 1-acyl-sn-glycerol 3-phosphate(2-) + acyl carrier protein  (cytosol)
   Genes: BSN5_RS20390 and BSN5_RS00360

33. 1-tetradecanoyl-sn-glycerol 3-phosphate O-acyltransferase (n-C12:0), EC 2.3.1.51
   1-acyl-sn-glycerol 3-phosphate(2-) + Dodecanoyl-ACP (n-C12:0ACP) -> acyl carrier protein + 1,2-didodecanoyl-sn-glycerol 3-phosphate  (cytosol)
   Genes: BSN5_RS17025

34. CDP-diacylglycerol synthetase (n-C12:0), EC 2.7.7.41
   CTP + H+ + 1,2-didodecanoyl-sn-glycerol 3-phosphate -> CDP-1,2-didodecanoylglycerol + Diphosphate  (cytosol)
   Genes: BSN5_RS20720

35. Phosphatidylglycerol synthase (n-C12:0), EC 2.7.8.5
   CDP-1,2-didodecanoylglycerol + Glycerol 3-phosphate -> CMP + H+ + Phosphatidylglycerophosphate (didodecanoyl, n-C12:0)  (cytosol)
   Genes: BSN5_RS20905

36. Phosphatidylserine syntase (n-C12:0), EC 2.7.8.8
   CDP-1,2-didodecanoylglycerol + L-serine -> CMP + H+ + phosphatidylserine (didodecanoyl, n-C12:0)  (cytosol)
   Genes: BSN5_RS12960

37. Phosphatidylserine decarboxylase (n-C12:0), EC 4.1.1.65
   H+ + phosphatidylserine (didodecanoyl, n-C12:0) -> CO2 + phosphatidylethanolamine (didodecanoyl, n-C12:0)  (cytosol)
   Genes: BSN5_RS12970

38. Lysophospholipase L1 (2-acylglycerophosphotidate, n-C12:0), EC 3.1.1.5
   1-acyl-sn-glycerol 3-phosphate(2-) + H2O -> laurate + Glycerol 3-phosphate + H+  (cytosol)
   Genes: BSN5_RS06035

39. glycerol-3-phosphate acyltransferase (C14:0), EC 2.3.1.15
   Glycerol 3-phosphate + Myristoyl-ACP (n-C14:0ACP) -> 1-tetradecanoyl-sn-glycerol 3-phosphate + acyl carrier protein  (cytosol)
   Genes: BSN5_RS20390 and BSN5_RS00360

40. 1-tetradecanoyl-sn-glycerol 3-phosphate O-acyltransferase (n-C14:0), EC 2.3.1.51
   1-tetradecanoyl-sn-glycerol 3-phosphate + Myristoyl-ACP (n-C14:0ACP) -> acyl carrier protein + 1,2-ditetradecanoyl-sn-glycerol 3-phosphate  (cytosol)
   Genes: BSN5_RS17025

41. Lysophospholipase L1 (2-acylglycerophosphotidate, n-C14:0), EC 3.1.1.5
   1-tetradecanoyl-sn-glycerol 3-phosphate + H2O -> Glycerol 3-phosphate + H+ + tetradecanoate (n-C14:0)  (cytosol)
   Genes: BSN5_RS06035

42. glycerol-3-phosphate acyltransferase (C14:1), EC 2.3.1.15
   Glycerol 3-phosphate + cis-tetradec-7-enoyl-[acyl-carrier protein] (n-C14:1) -> 1-tetradec-7-enoyl-sn-glycerol 3-phosphate + acyl carrier protein  (cytosol)
   Genes: BSN5_RS00360 and BSN5_RS20390

43. 1-tetradec-7-enoyl-sn-glycerol 3-phosphate O-acyltransferase (n-C14:1), EC 2.3.1.51
   1-tetradec-7-enoyl-sn-glycerol 3-phosphate + cis-tetradec-7-enoyl-[acyl-carrier protein] (n-C14:1) -> acyl carrier protein + 1,2-ditetradec-7-enoyl-sn-glycerol 3-phosphate  (cytosol)
   Genes: BSN5_RS17025

44. CDP-diacylglycerol synthetase (n-C14:1), EC 2.7.7.41
   CTP + H+ + 1,2-ditetradec-7-enoyl-sn-glycerol 3-phosphate -> CDP-1,2-ditetradec-7-enoylglycerol + Diphosphate  (cytosol)
   Genes: BSN5_RS20720

45. Phosphatidylglycerol synthase (n-C14:1), EC 2.7.8.5
   CDP-1,2-ditetradec-7-enoylglycerol + Glycerol 3-phosphate -> CMP + H+ + Phosphatidylglycerophosphate (ditetradec-7-enoyl, n-C14:1)  (cytosol)
   Genes: BSN5_RS20905

46. Phosphatidylserine syntase (n-C14:1), EC 2.7.8.8
   CDP-1,2-ditetradec-7-enoylglycerol + L-serine -> CMP + H+ + phosphatidylserine (ditetradec-7-enoyl, n-C14:1)  (cytosol)
   Genes: BSN5_RS12960

47. Phosphatidylserine decarboxylase (n-C14:1), EC 4.1.1.65
   H+ + phosphatidylserine (ditetradec-7-enoyl, n-C14:1) -> CO2 + phosphatidylethanolamine (ditetradec-7-enoyl, n-C14:1)  (cytosol)
   Genes: BSN5_RS12970

48. Lysophospholipase L1 (2-acylglycerophosphotidate, n-C14:1), EC 3.1.1.5
   1-tetradec-7-enoyl-sn-glycerol 3-phosphate + H2O -> Glycerol 3-phosphate + H+ + tetradecenoate (n-C14:1)  (cytosol)
   Genes: BSN5_RS06035

49. glycerol-3-phosphate acyltransferase (C16:0), EC 2.3.1.15
   Glycerol 3-phosphate + Palmitoyl-ACP (n-C16:0ACP) -> 1-hexadecanoyl-sn-glycerol 3-phosphate + acyl carrier protein  (cytosol)
   Genes: BSN5_RS20390 and BSN5_RS00360

50. palmitoyl-1-acylglycerol-3-phosphate O-acyltransferase, EC 2.3.1.51
   1-hexadecanoyl-sn-glycerol 3-phosphate + Palmitoyl-CoA (n-C16:0CoA) -> CoA + 1,2-dihexadecanoyl-sn-glycerol 3-phosphate  (cytosol)
   Genes: BSN5_RS17025

51. CDP-diacylglycerol synthetase (n-C16:0), EC 2.7.7.41
   CTP + H+ + 1,2-dihexadecanoyl-sn-glycerol 3-phosphate -> CDP-1,2-dihexadecanoylglycerol + Diphosphate  (cytosol)
   Genes: BSN5_RS20720

52. Phosphatidylglycerol synthase (n-C16:0), EC 2.7.8.5
   CDP-1,2-dihexadecanoylglycerol + Glycerol 3-phosphate -> CMP + H+ + Phosphatidylglycerophosphate (dihexadecanoyl, n-C16:0)  (cytosol)
   Genes: BSN5_RS20905

53. Phosphatidylserine syntase (n-C16:0), EC 2.7.8.8
   CDP-1,2-dihexadecanoylglycerol + L-serine -> CMP + H+ + phosphatidylserine (dihexadecanoyl, n-C16:0)  (cytosol)
   Genes: BSN5_RS12960

54. Phosphatidylserine decarboxylase (n-C16:0), EC 4.1.1.65
   H+ + phosphatidylserine (dihexadecanoyl, n-C16:0) -> CO2 + phosphatidylethanolamine (dihexadecanoyl, n-C16:0)  (cytosol)
   Genes: BSN5_RS12970

55. 1-hexadecanoyl-sn-glycerol 3-phosphate O-acyltransferase (n-C16:0), EC 2.3.1.51
   1-hexadecanoyl-sn-glycerol 3-phosphate + Palmitoyl-ACP (n-C16:0ACP) -> acyl carrier protein + 1,2-dihexadecanoyl-sn-glycerol 3-phosphate  (cytosol)
   Genes: BSN5_RS17025

56. Lysophospholipase L1 (2-acylglycerophosphotidate, n-C16:0), EC 3.1.1.5
   1-hexadecanoyl-sn-glycerol 3-phosphate + H2O -> Glycerol 3-phosphate + H+ + Hexadecanoate (n-C16:0)  (cytosol)
   Genes: BSN5_RS06035

57. glycerol-3-phosphate acyltransferase (C16:1), EC 2.3.1.15
   Glycerol 3-phosphate + cis-hexadec-9-enoyl-[acyl-carrier protein] (n-C16:1) -> 1-hexadec-9-enoyl-sn-glycerol 3-phosphate + acyl carrier protein  (cytosol)
   Genes: BSN5_RS00360 and BSN5_RS20390

58. 1-hexadec-7-enoyl-sn-glycerol 3-phosphate O-acyltransferase (n-C16:1), EC 2.3.1.51
   1-hexadec-9-enoyl-sn-glycerol 3-phosphate + cis-hexadec-9-enoyl-[acyl-carrier protein] (n-C16:1) -> acyl carrier protein + 1,2-dihexadec-9-enoyl-sn-glycerol 3-phosphate  (cytosol)
   Genes: BSN5_RS17025

59. CDP-diacylglycerol synthetase (n-C16:1), EC 2.7.7.41
   CTP + H+ + 1,2-dihexadec-9-enoyl-sn-glycerol 3-phosphate -> CDP-1,2-dihexadec-9-enoylglycerol + Diphosphate  (cytosol)
   Genes: BSN5_RS20720

60. Phosphatidylglycerol synthase (n-C16:1), EC 2.7.8.5
   CDP-1,2-dihexadec-9-enoylglycerol + Glycerol 3-phosphate -> CMP + H+ + Phosphatidylglycerophosphate (dihexadec-9-enoyl, n-C16:1)  (cytosol)
   Genes: BSN5_RS20905

61. Phosphatidylserine syntase (n-C16:1), EC 2.7.8.8
   CDP-1,2-dihexadec-9-enoylglycerol + L-serine -> CMP + H+ + phosphatidylserine (dihexadec-9-enoyl, n-C16:1)  (cytosol)
   Genes: BSN5_RS12960

62. Phosphatidylserine decarboxylase (n-C16:1), EC 4.1.1.65
   H+ + phosphatidylserine (dihexadec-9-enoyl, n-C16:1) -> CO2 + phosphatidylethanolamine (dihexadec-9enoyl, n-C16:1)  (cytosol)
   Genes: BSN5_RS12970

63. Lysophospholipase L1 (2-acylglycerophosphotidate, n-C16:1), EC 3.1.1.5
   1-hexadec-9-enoyl-sn-glycerol 3-phosphate + H2O -> Glycerol 3-phosphate + H+ + Hexadecenoate (n-C16:1)  (cytosol)
   Genes: BSN5_RS06035

64. glycerol-3-phosphate acyltransferase (C18:0), EC 2.3.1.15
   Glycerol 3-phosphate + Octadecanoyl-ACP (n-C18:0ACP) -> 1-octadecanoyl-sn-glycerol 3-phosphate + acyl carrier protein  (cytosol)
   Genes: BSN5_RS00360 and BSN5_RS20390

65. 1-octadecanoyl-sn-glycerol 3-phosphate O-acyltransferase (n-C18:0), EC 2.3.1.51
   1-octadecanoyl-sn-glycerol 3-phosphate + Octadecanoyl-ACP (n-C18:0ACP) -> acyl carrier protein + 1,2-dioctadecanoyl-sn-glycerol 3-phosphate  (cytosol)
   Genes: BSN5_RS17025

66. Lysophospholipase L1 (2-acylglycerophosphotidate, n-C18:0), EC 3.1.1.5
   1-octadecanoyl-sn-glycerol 3-phosphate + H2O -> Glycerol 3-phosphate + H+ + octadecanoate (n-C18:0)  (cytosol)
   Genes: BSN5_RS06035

67. glycerol-3-phosphate acyltransferase (C18:1), EC 2.3.1.15
   Glycerol 3-phosphate + cis-octadec-11-enoyl-[acyl-carrier protein] (n-C18:1) -> 1-octadec-11-enoyl-sn-glycerol 3-phosphate + acyl carrier protein  (cytosol)
   Genes: BSN5_RS20390 and BSN5_RS00360

68. 1-octadec-7-enoyl-sn-glycerol 3-phosphate O-acyltransferase (n-C18:1), EC 2.3.1.51
   1-octadec-11-enoyl-sn-glycerol 3-phosphate + cis-octadec-11-enoyl-[acyl-carrier protein] (n-C18:1) -> acyl carrier protein + 1,2-dioctadec-11-enoyl-sn-glycerol 3-phosphate  (cytosol)
   Genes: BSN5_RS17025

69. CDP-diacylglycerol synthetase (n-C18:1), EC 2.7.7.41
   CTP + H+ + 1,2-dioctadec-11-enoyl-sn-glycerol 3-phosphate -> CDP-1,2-dioctadec-11-enoylglycerol + Diphosphate  (cytosol)
   Genes: BSN5_RS20720

70. Phosphatidylglycerol synthase (n-C18:1), EC 2.7.8.5
   CDP-1,2-dioctadec-11-enoylglycerol + Glycerol 3-phosphate -> CMP + H+ + Phosphatidylglycerophosphate (dioctadec-11-enoyl, n-C18:1)  (cytosol)
   Genes: BSN5_RS20905

71. Phosphatidylserine syntase (n-C18:1), EC 2.7.8.8
   CDP-1,2-dioctadec-11-enoylglycerol + L-serine -> CMP + H+ + phosphatidylserine (dioctadec-11-enoyl, n-C18:1)  (cytosol)
   Genes: BSN5_RS12960

72. Phosphatidylserine decarboxylase (n-C18:1), EC 4.1.1.65
   H+ + phosphatidylserine (dioctadec-11-enoyl, n-C18:1) -> CO2 + phosphatidylethanolamine (dioctadec-11-enoyl, n-C18:1)  (cytosol)
   Genes: BSN5_RS12970

73. Lysophospholipase L1 (2-acylglycerophosphotidate, n-C18:1), EC 3.1.1.5
   1-octadec-11-enoyl-sn-glycerol 3-phosphate + H2O -> Glycerol 3-phosphate + H+ + octadecenoate (n-C18:1)  (cytosol)
   Genes: BSN5_RS06035

74. anteisopentadecanoyl-glycerol-3-phosphate O-acyltransferase, EC 2.3.1.15
   fa4coa,Anteiso-C15:0 CoA Anteisopentadecanoyl-CoA + Glycerol 3-phosphate + H+ -> 1-anteisopentadecanoyl-sn-glycerol 3-phosphate (12-methyl-tetradecanoyl, anteiso-C15) + CoA  (cytosol)
   Genes: BSN5_RS00360 and BSN5_RS20390

75. anteisopentadecanoyl-1-acylglycerol-3-phosphate O-acyltransferase, EC 2.3.1.51
   1-anteisopentadecanoyl-sn-glycerol 3-phosphate (12-methyl-tetradecanoyl, anteiso-C15) + fa4coa,Anteiso-C15:0 CoA Anteisopentadecanoyl-CoA -> CoA + H+ + 1,2-dianteisopentadecanoyl-sn-glycerol 3-phosphate (12-methyl-tetradecanoyl, anteiso-C15)  (cytosol)
   Genes: BSN5_RS17025

76. anteisopentadecanoyl-phosphatidate cytidylyltransferase, EC 2.7.7.41
   CTP + H+ + 1,2-dianteisopentadecanoyl-sn-glycerol 3-phosphate (12-methyl-tetradecanoyl, anteiso-C15) -> CDP-1,2-dianteisopentadecanoylglycerol (12-methyl-tetradecanoyl, anteiso-C15) + Diphosphate  (cytosol)
   Genes: BSN5_RS20720

77. anteisopentadecanoyl-CDPdiacylglycerolsn-glycerol-3-phosphate 3-phosphatidyltransferase, EC 2.7.8.5
   CDP-1,2-dianteisopentadecanoylglycerol (12-methyl-tetradecanoyl, anteiso-C15) + Glycerol 3-phosphate -> CMP + H+ + Phosphatidylglycerophosphate (12-methyl-tetradecanoyl, anteiso-C15)  (cytosol)
   Genes: BSN5_RS20905

78. anteisopentadecanoyl-CDPdiacylglycerol-serine O-phosphatidyltransferase, EC 2.7.8.8
   CDP-1,2-dianteisopentadecanoylglycerol (12-methyl-tetradecanoyl, anteiso-C15) + L-serine -> CMP + H+ + Phosphatidylserine (12-methyl-tetradecanoyl, anteiso-C15)  (cytosol)
   Genes: BSN5_RS12960

79. anteisopentadecanoyl-phosphatidylserine decarboxylase, EC 4.1.1.65
   H+ + Phosphatidylserine (12-methyl-tetradecanoyl, anteiso-C15) -> CO2 + Phosphatidylethanolamine (12-methyl-tetradecanoyl, anteiso-C15)  (cytosol)
   Genes: BSN5_RS12970

80. anteisoheptadecanoyl-glycerol-3-phosphate O-acyltransferase, EC 2.3.1.15
   fa12coa,Anteiso-C17:0 CoA Anteisoheptadecanoyl-CoA + Glycerol 3-phosphate -> 1-anteisoheptadecanoyl-sn-glycerol 3-phosphate (14-methyl-hexadecanoyl, anteiso-C17) + CoA  (cytosol)
   Genes: BSN5_RS20390 and BSN5_RS00360

81. anteisoheptadecanoyl-1-acylglycerol-3-phosphate O-acyltransferase, EC 2.3.1.51
   1-anteisoheptadecanoyl-sn-glycerol 3-phosphate (14-methyl-hexadecanoyl, anteiso-C17) + fa12coa,Anteiso-C17:0 CoA Anteisoheptadecanoyl-CoA -> CoA + 1,2-dianteisoheptadecanoyl-sn-glycerol 3-phosphate (14-methyl-hexadecanoyl, anteiso-C17)  (cytosol)
   Genes: BSN5_RS17025

82. anteisoheptadecanoyl-phosphatidate cytidylyltransferase, EC 2.7.7.41
   CTP + H+ + 1,2-dianteisoheptadecanoyl-sn-glycerol 3-phosphate (14-methyl-hexadecanoyl, anteiso-C17) -> CDP-1,2-dianteisoheptadecanoylglycerol (14-methyl-hexadecanoyl, anteiso-C17) + Diphosphate  (cytosol)
   Genes: BSN5_RS20720

83. anteisoheptadecanoyl-CDPdiacylglycerolsn-glycerol-3-phosphate 3-phosphatidyltransferase, EC 2.7.8.5
   CDP-1,2-dianteisoheptadecanoylglycerol (14-methyl-hexadecanoyl, anteiso-C17) + Glycerol 3-phosphate -> CMP + H+ + Phosphatidylglycerophosphate (14-methyl-hexadecanoyl, anteiso-C17)  (cytosol)
   Genes: BSN5_RS20905

84. anteisoheptadecanoyl-Phosphatidylglycerophosphate phosphohydrolase, EC 3.1.3.27
   H2O + Phosphatidylglycerophosphate (14-methyl-hexadecanoyl, anteiso-C17) -> Phosphatidylglycerol (14-methyl-hexadecanoyl, anteiso-C17) + phosphate  (cytosol)

85. anteisoheptadecanoyl-CDPdiacylglycerol-serine O-phosphatidyltransferase, EC 2.7.8.8
   CDP-1,2-dianteisoheptadecanoylglycerol (14-methyl-hexadecanoyl, anteiso-C17) + L-serine -> CMP + H+ + Phosphatidylserine (14-methyl-hexadecanoyl, anteiso-C17)  (cytosol)
   Genes: BSN5_RS12960

86. anteisoheptadecanoyl-phosphatidylserine decarboxylase, EC 4.1.1.65
   H+ + Phosphatidylserine (14-methyl-hexadecanoyl, anteiso-C17) -> CO2 + Phosphatidylethanolamine (14-methyl-hexadecanoyl, anteiso-C17)  (cytosol)
   Genes: BSN5_RS12970

87. anteisoheptadecanoyl-phosphatidic acid phosphatase, EC 3.1.3.4
   H2O + 1,2-dianteisoheptadecanoyl-sn-glycerol 3-phosphate (14-methyl-hexadecanoyl, anteiso-C17) -> 1,2-Dianteisoheptadecanoyl-sn-glycerol + phosphate  (cytosol)

88. anteisoheptadecanoyl-UDP-glucosyltransferase (monoglucosyl)
   1,2-Dianteisoheptadecanoyl-sn-glycerol + UDPglucose <-> H+ + Monoglucosyl-1,2 dianteisoheptadecanoylglycerol + UDP  (cytosol)
   Genes: BSN5_RS01400 or BSN5_RS19055

89. anteisoheptadecanoyl-UDP-glucosyltransferase (diglucosyl)
   Monoglucosyl-1,2 dianteisoheptadecanoylglycerol + UDPglucose <-> Diglucosyl-1,2 dianteisoheptadecanoylglycerol + H+ + UDP  (cytosol)
   Genes: BSN5_RS19055 or BSN5_RS01400

90. anteisoheptadecanoyl-Diacylglycerol kinase, EC 2.7.1.107
   1,2-Dianteisoheptadecanoyl-sn-glycerol + ATP -> ADP + H+ + 1,2-dianteisoheptadecanoyl-sn-glycerol 3-phosphate (14-methyl-hexadecanoyl, anteiso-C17)  (cytosol)
   Genes: BSN5_RS03185